A KEGG organism pathway
Organism: Porphyromonas gingivalis W83 (Prokaryotes > Bacteria > Bacteroidota > Porphyromonas)
Genes are placed on KEGG's reference pathway by orthology. The organism may not use every step.

[Interactions and regulation (reference wiring, genes placed by orthology)]
* Lipoprotein is linked to the complex of PG_1692 [lolD] + PG_0922 [lolC_E_F]/PG_1252 [lolC_E_F] (relation type not given).
* Lipopolysaccharide is linked to the complex of PG_0628 [lptB] + PG_0501 [lptG] + PG_0598 [lptF] (relation type not given).
* Phospholipid is linked to the complex of PG_1034 [mlaF] + PG_1033 [mlaE] + PG_1049 [mlaD] (relation type not given).
* Zinc cation is linked to the complex of PG_1760 [znuC] + PG_1946 [znuB] + PG_1759 [znuA] (relation type not given).

[Genes]
* PG_1049: conserved hypothetical protein [K02067]
* PG_1033: conserved hypothetical protein [K02066]
* PG_1034: ABC transporter, ATP-binding protein [K02065]
* PG_1759: adhesion protein, putative [K09815]
* PG_1946: ABC 3 transporter family protein [K09816]
* PG_1760: ABC transporter, ATP-binding protein [K09817; EC 7.2.2.20]
* PG_0922: membrane protein, putative [K09808]
* PG_1252: membrane protein, putative [K09808]
* PG_1692: ABC transporter, ATP-binding protein [K09810; EC 7.6.2.-]
* PG_0598: hypothetical protein [K07091]
* PG_0501: conserved hypothetical protein [K11720]
* PG_0628: ABC transporter, ATP-binding protein [K06861; EC 7.5.2.5]
* PG_1536: cell division protein FtsX, putative [K09811]
* ftsE (PG_2190): cell-division ATP-binding protein [K09812]
* PG_1176: ABC transporter, ATP-binding protein, putative [K14698; EC 7.-.-.-]
* PG_1175: ABC transporter, ATP-binding protein, putative [K14699; EC 7.-.-.-]
* PG_1719: ABC transporter, ATP-binding protein, MsbA family [K11085; EC 7.5.2.6]

Name of this pathway: ABC transporters - Porphyromonas gingivalis W83
KEGG pathway pgi02010
Class: Environmental Information Processing > Membrane transport
